One subsystem of Mergem of  translated to metanetx (mergem v1.1.0) (natJimenez/eukaryo_methods), a genome-scale metabolic model of an organism or community that the file does not name: 3 reactions and 4 genes.

- a 5'-triphospho-purine-[mRNA] + H2O => a diphospho-5'-purine-3'-[mRNA] + phosphate + H+ in the cytosol. polynucleotide 5'-phosphatase, encoded by gp_EGV__NINE____TWO____TWO____SEVEN____FOUR______FOUR____SIX______ONE__ or gp_EGV__NINE____THREE____EIGHT____ONE____ONE______FOUR____SIX______ONE__ or gp_EGW__ZERO____NINE____NINE____FIVE____FOUR______FOUR____SIX______ONE__.
- a diphospho-5'-purine-3'-[mRNA] + GTP + 2 H+ => a 5'-(5'-triphosphoguanosine)-purine-[mRNA] + diphosphate in the cytosol. mRNA guanylyltransferase, encoded by gp_EGV__NINE____TWO____TWO____SEVEN____FOUR______FOUR____SIX______ONE__ or gp_EGV__NINE____THREE____EIGHT____ONE____ONE______FOUR____SIX______ONE__.
- S-adenosyl-L-methionine + a 5'-(5'-triphosphoguanosine)-purine-[mRNA] => S-adenosyl-L-homocysteine + a 5'-(N7-methyl 5'-triphosphoguanosine)-(purine-ribonucleotide)-[mRNA] + H+ in the cytosol. guanine-N7 methyltransferase, encoded by gp_EGV__NINE____NINE____THREE____TWO____FIVE______FOUR____SIX______ONE__.

Genes: gp_EGV__NINE____NINE____THREE____TWO____FIVE______FOUR____SIX______ONE__, gp_EGV__NINE____TWO____TWO____SEVEN____FOUR______FOUR____SIX______ONE__, gp_EGV__NINE____THREE____EIGHT____ONE____ONE______FOUR____SIX______ONE__, gp_EGW__ZERO____NINE____NINE____FIVE____FOUR______FOUR____SIX______ONE__

Subsystem: mRNA capping I